De Novo Triacylglycerol Biosynthesis TG(24:0/15:0/18:2(9Z,12Z)) (SMP0020102, PW020977)

Organism: Homo sapiens
Category: Metabolic

Steps
1. NADH + Dihydroxyacetone phosphate + Hydrogen Ion => NAD + Glycerol 3-phosphate; enzyme: Glycerol-3-phosphate dehydrogenase [NAD(+)], cytoplasmic (GPD1)
2. Tetracosanoyl-CoA + Glycerol 3-phosphate => Coenzyme A + LPA(24:0/0:0); enzyme: Glycerol-3-phosphate acyltransferase 1, mitochondrial (GPAM)
3. Pentadecanoyl-CoA + LPA(24:0/0:0) => Coenzyme A + PA(24:0/15:0); enzyme: 1-acyl-sn-glycerol-3-phosphate acyltransferase alpha (AGPAT1)
4. Water + PA(24:0/15:0) => Phosphate + DG(24:0/15:0/0:0); enzyme: Phosphatidate phosphatase LPIN1 (LPIN1)
5. Linoleoyl-CoA + DG(24:0/15:0/0:0) => Coenzyme A + TG(24:0/15:0/18:2(9Z,12Z)); enzyme: Diacylglycerol O-acyltransferase 1 (DGAT1)

Linked pathways
Glycolysis via Dihydroxyacetone phosphate

Proteins
Glycerol-3-phosphate acyltransferase 1, mitochondrial (GPAM, Q9HCL2); Glycerol-3-phosphate dehydrogenase [NAD(+)], cytoplasmic (GPD1, P21695); 1-acyl-sn-glycerol-3-phosphate acyltransferase alpha (AGPAT1, Q99943); Diacylglycerol O-acyltransferase 1 (DGAT1, O75907); Phosphatidate phosphatase LPIN1 (LPIN1, Q14693)

Metabolites
Coenzyme A; DG(24:0/15:0/0:0); Dihydroxyacetone phosphate; Glycerol 3-phosphate; Hydrogen Ion; LPA(24:0/0:0); Linoleoyl-CoA; NAD; NADH; PA(24:0/15:0); Pentadecanoyl-CoA; Phosphate; TG(24:0/15:0/18:2(9Z,12Z)); Tetracosanoyl-CoA; Water

Description
A triglyceride (TG, triacylglycerol, TAG, or triacylglyceride) is an ester derived from glycerol and three fatty acids. Triglycerides are the main constituents of body fat in humans and other animals, as well as vegetable fat. They are also present in the blood to enable the bidirectional transference of adipose fat and blood glucose from the liver, and are a major component of human skin oils. (Wikipedia) De novo biosynthesis of triglycerides is also known as the phosphatidic acid pathway, and it is mainly associated with the liver and adipose tissue. All membrane-localized enzymes are coloured dark green in the image. First, dihydroxyacetone phosphate (or glycerone phosphate) from glycolysis is used by the cytosolic enzyme glycerol-3-phosphate dehydrogenase [NAD(+)] to synthesize sn-glycerol 3-phosphate. Second, the mitochondrial outer membrane enzyme glycerol-3-phosphate acyltransferase esterifies an acyl-group to the sn-1 position of sn-glycerol 3-phosphate to form 1-acyl-sn-glycerol 3-phosphate (lysophosphatidic acid or LPA). The next three steps are localized to the endoplasmic reticulum membrane. The enzyme 1-acyl-sn-glycerol-3-phosphate acyltransferase converts LPA into phosphatidic acid (1,2-diacyl-sn-glycerol 3-phosphate) by esterifying an acyl-group to the sn-2 position of the glycerol backbone. Next, magnesium-dependent phosphatidate phosphatase catalyzes the conversion of phosphatidic acid into diacylglycerol. Last, the enzyme diacylglycerol O-acyltransferase synthesizes triacylglycerol from diacylglycerol and a fatty acyl-CoA.

References
PMID 18238778, PMID 21873652, PMID 16214399, PMID 8944226, PMID 24549054, PMID 7772607, PMID 14702039, PMID 17974005